One subsystem of HeriocheirGB1 (maureencarey/paradigm), a genome-scale metabolic model of an organism or community that the file does not name: 3 reactions and 1 gene.
The model file names no subsystems; reactions are grouped by the subsystem or pathway that their identifiers have in BiGG, VMH, KEGG or MetaCyc, so a group may be only a fragment of its pathway.

1. Glutathione peridoxase, EC 1.11.1.9
   2 Reduced glutathione + Hydrogen peroxide -> Oxidized glutathione + 2 H2O  (cytosol)
   Genes: (HERIO_1781-t39_1-p1 and HERIO_1781-t39_1-p1) or HERIO_1781-t39_1-p1

2. Glutathione hydralase (periplasmic), EC 3.4.19.13
   Reduced glutathione + H2O -> Cys Gly + L-Glutamate  (cytosol)

3. Glutathione peroxidase, EC 1.11.1.9
   2 Reduced glutathione + Hydrogen peroxide -> Oxidized glutathione + 2 H2O  (extracellular space)

Subsystem: Glutathione metabolism